A KEGG organism pathway
Organism: Parageobacillus thermoglucosidasius C56-YS93 (Prokaryotes > Bacteria > Bacilli > Parageobacillus)
Derived from the reference map by orthology, which does not show that the pathway is active here.

[Reaction sequence 1 (genes listed for only part of it)]
1) Nitrate => Nitrite. Nitrite + Acceptor + H2O <=> Nitrate + Reduced acceptor (R00798, EC 1.7.99.-). Catalysed by nitrate reductase / nitrite oxidoreductase, alpha subunit: Geoth_2197; nitrate reductase / nitrite oxidoreductase, beta subunit: Geoth_2198; nitrate reductase gamma subunit: Geoth_2200.
2) Nitrite => Nitric oxide. Nitric oxide + H2O + Ferricytochrome c <=> Nitrite + Ferrocytochrome c + H+ (R00783, EC 1.7.2.1). Catalysed by nitrite reductase (NO-forming): Geoth_3084. Alternatively: Nitric oxide + H2O + Oxidized azurin <=> Nitrite + Reduced azurin + H+ (R00785, EC 1.7.2.1). Catalysed by nitrite reductase (NO-forming): Geoth_3084.
3) Nitric oxide => Nitrous oxide. 2 Nitric oxide + 2 Ferrocytochrome c + 2 H+ <=> Nitrous oxide + 2 Ferricytochrome c + H2O (R00294, EC 1.7.2.5). Catalysed by nitric oxide reductase subunit B: Geoth_3090.
4) Nitrous oxide => Nitrogen. Reaction R02804. No gene is listed for this step.

[Further reactions]
- Nitrite => Ammonia. Ammonia + 2 H2O + 6 Oxidized ferredoxin <=> Nitrite + 6 Reduced ferredoxin + 6 H+ (R00790, EC 1.7.7.1). Catalysed by ferredoxin-nitrite reductase: Geoth_3459.
- Nitrate => Nitrite. Nitrate + Hydroquinone <=> Nitrite + Quinone + H2O (R09497, EC 1.7.5.1). Catalysed by nitrate reductase / nitrite oxidoreductase, alpha subunit: Geoth_2197; nitrate reductase / nitrite oxidoreductase, beta subunit: Geoth_2198; nitrate reductase gamma subunit: Geoth_2200.

Name of this pathway: Nitrogen cycle - Parageobacillus thermoglucosidasius C56-YS93
KEGG pathway gth01310
Class: Pathway map
